A KEGG organism pathway
Organism: Shigella sp. PIB (Prokaryotes > Bacteria > Enterobacteria > Shigella)
Projected from a reference pathway through KEGG orthologs, so not all of it need apply to this organism.
Only part of this genome's gene assignments is listed here.

[Reactions]
  Geraniol => Geranial. Geraniol + NADP+ <=> Geranial + NADPH + H+ (R03581, EC 1.1.1.183). Catalysed by alcohol/geraniol dehydrogenase (NADP+): ahr (LXH19_19420).
  7-Methyl-3-oxo-6-octenoyl-CoA => 5-Methylhex-4-enoyl-CoA. 7-Methyl-3-oxo-6-octenoyl-CoA + CoA <=> 5-Methylhex-4-enoyl-CoA + Acetyl-CoA (R08091, EC 2.3.1.16). Catalysed by acetyl-CoA acyltransferase: fadI (LXH19_07370), fadA (LXH19_21650).
  (2E)-5-Methylhexa-2,4-dienoyl-CoA => 3-Hydroxy-5-methylhex-4-enoyl-CoA. (2E)-5-Methylhexa-2,4-dienoyl-CoA + H2O <=> 3-Hydroxy-5-methylhex-4-enoyl-CoA (R08093, EC 4.2.1.17). Catalysed by 3-hydroxyacyl-CoA dehydrogenase / enoyl-CoA hydratase / 3-hydroxybutyryl-CoA epimerase: fadJ (LXH19_07375); 3-hydroxyacyl-CoA dehydrogenase / enoyl-CoA hydratase / 3-hydroxybutyryl-CoA epimerase / enoyl-CoA isomerase: fadB (LXH19_21645).
  3-Hydroxy-5-methylhex-4-enoyl-CoA => 5-Methyl-3-oxo-4-hexenoyl-CoA. 3-Hydroxy-5-methylhex-4-enoyl-CoA + NAD+ <=> 5-Methyl-3-oxo-4-hexenoyl-CoA + NADH + H+ (R08094, EC 1.1.1.35). Catalysed by 3-hydroxyacyl-CoA dehydrogenase / enoyl-CoA hydratase / 3-hydroxybutyryl-CoA epimerase: fadJ; 3-hydroxyacyl-CoA dehydrogenase / enoyl-CoA hydratase / 3-hydroxybutyryl-CoA epimerase / enoyl-CoA isomerase: fadB.
  5-Methyl-3-oxo-4-hexenoyl-CoA => 3-Methylcrotonyl-CoA. 5-Methyl-3-oxo-4-hexenoyl-CoA + CoA <=> 3-Methylcrotonyl-CoA + Acetyl-CoA (R08095, EC 2.3.1.16). Catalysed by acetyl-CoA acyltransferase: fadI, fadA.
  cis-2-Methyl-5-isopropylhexa-2,5-dienoyl-CoA => 3-Hydroxy-2,6-dimethyl-5-methylene-heptanoyl-CoA. cis-2-Methyl-5-isopropylhexa-2,5-dienoyl-CoA + H2O <=> 3-Hydroxy-2,6-dimethyl-5-methylene-heptanoyl-CoA (R06411, EC 4.2.1.17). Catalysed by 3-hydroxyacyl-CoA dehydrogenase / enoyl-CoA hydratase / 3-hydroxybutyryl-CoA epimerase: fadJ; 3-hydroxyacyl-CoA dehydrogenase / enoyl-CoA hydratase / 3-hydroxybutyryl-CoA epimerase / enoyl-CoA isomerase: fadB.
  trans-2-Methyl-5-isopropylhexa-2,5-dienoyl-CoA => 3-Hydroxy-2,6-dimethyl-5-methylene-heptanoyl-CoA. trans-2-Methyl-5-isopropylhexa-2,5-dienoyl-CoA + H2O <=> 3-Hydroxy-2,6-dimethyl-5-methylene-heptanoyl-CoA (R06412, EC 4.2.1.17). Catalysed by 3-hydroxyacyl-CoA dehydrogenase / enoyl-CoA hydratase / 3-hydroxybutyryl-CoA epimerase: fadJ; 3-hydroxyacyl-CoA dehydrogenase / enoyl-CoA hydratase / 3-hydroxybutyryl-CoA epimerase / enoyl-CoA isomerase: fadB.
  Nerol => cis-Citral. Nerol + NADP+ <=> cis-Citral + NADPH + H+ (R08083, EC 1.1.1.183). Catalysed by alcohol/geraniol dehydrogenase (NADP+): ahr.

The pathway described above: Pinene, camphor and geraniol degradation - Shigella sp. PIB
KEGG pathway shig00907
Class: Metabolism > Metabolism of terpenoids and polyketides
